De Novo Triacylglycerol Biosynthesis TG(16:1(9Z)/20:3(8Z,11Z,14Z)/20:2(11Z,14Z)) (SMP0032896, PW033796)

Organism: Homo sapiens
Category: Metabolite Pathway / Metabolic

Reactions and transport
1. NADH + Dihydroxyacetone phosphate + Hydrogen Ion => NAD + Glycerol 3-phosphate; catalysed by Glycerol-3-phosphate dehydrogenase [NAD(+)], cytoplasmic (GPD1)
2. Palmitoleyl-CoA + Glycerol 3-phosphate => Coenzyme A + LPA(16:1(9Z)/0:0); catalysed by Glycerol-3-phosphate acyltransferase 1, mitochondrial (GPAM)
3. LPA(16:1(9Z)/0:0) + Dihomo-gamma-Linolenoyl-CoA => Coenzyme A + PA(16:1(9Z)/20:3(8Z,11Z,14Z)); catalysed by 1-acyl-sn-glycerol-3-phosphate acyltransferase alpha (AGPAT1)
4. Water + PA(16:1(9Z)/20:3(8Z,11Z,14Z)) => Phosphate + DG(16:1(9Z)/20:3(8Z,11Z,14Z)/0:0); catalysed by Phosphatidate phosphatase LPIN1 (LPIN1)
5. Eicosadienoyl-CoA + DG(16:1(9Z)/20:3(8Z,11Z,14Z)/0:0) => Coenzyme A + TG(16:1(9Z)/20:3(8Z,11Z,14Z)/20:2(11Z,14Z)); catalysed by Diacylglycerol O-acyltransferase 1 (DGAT1)

Linked pathways
Glycolysis via Dihydroxyacetone phosphate

Proteins
Glycerol-3-phosphate acyltransferase 1, mitochondrial (GPAM, Q9HCL2); Glycerol-3-phosphate dehydrogenase [NAD(+)], cytoplasmic (GPD1, P21695); 1-acyl-sn-glycerol-3-phosphate acyltransferase alpha (AGPAT1, Q99943); Diacylglycerol O-acyltransferase 1 (DGAT1, O75907); Phosphatidate phosphatase LPIN1 (LPIN1, Q14693)

Metabolites
Coenzyme A; DG(16:1(9Z)/20:3(8Z,11Z,14Z)/0:0); Dihomo-gamma-Linolenoyl-CoA; Dihydroxyacetone phosphate; Eicosadienoyl-CoA; Glycerol 3-phosphate; Hydrogen Ion; LPA(16:1(9Z)/0:0); NAD; NADH; PA(16:1(9Z)/20:3(8Z,11Z,14Z)); Palmitoleyl-CoA; Phosphate; TG(16:1(9Z)/20:3(8Z,11Z,14Z)/20:2(11Z,14Z)); Water

Summary
A triglyceride (TG, triacylglycerol, TAG, or triacylglyceride) is an ester derived from glycerol and three fatty acids. Triglycerides are the main constituents of body fat in humans and other animals, as well as vegetable fat. They are also present in the blood to enable the bidirectional transference of adipose fat and blood glucose from the liver, and are a major component of human skin oils. (Wikipedia) De novo biosynthesis of triglycerides is also known as the phosphatidic acid pathway, and it is mainly associated with the liver and adipose tissue. All membrane-localized enzymes are coloured dark green in the image. First, dihydroxyacetone phosphate (or glycerone phosphate) from glycolysis is used by the cytosolic enzyme glycerol-3-phosphate dehydrogenase [NAD(+)] to synthesize sn-glycerol 3-phosphate. Second, the mitochondrial outer membrane enzyme glycerol-3-phosphate acyltransferase esterifies an acyl-group to the sn-1 position of sn-glycerol 3-phosphate to form 1-acyl-sn-glycerol 3-phosphate (lysophosphatidic acid or LPA). The next three steps are localized to the endoplasmic reticulum membrane. The enzyme 1-acyl-sn-glycerol-3-phosphate acyltransferase converts LPA into phosphatidic acid (1,2-diacyl-sn-glycerol 3-phosphate) by esterifying an acyl-group to the sn-2 position of the glycerol backbone. Next, magnesium-dependent phosphatidate phosphatase catalyzes the conversion of phosphatidic acid into diacylglycerol. Last, the enzyme diacylglycerol O-acyltransferase synthesizes triacylglycerol from diacylglycerol and a fatty acyl-CoA.

References
PMID 18238778, PMID 21873652, PMID 16214399, PMID 8944226, PMID 24549054, PMID 7772607, PMID 14702039, PMID 17974005